Cardiolipin Biosynthesis CL(a-13:0/15:0/a-17:0/i-18:0) (SMP0311299)

Organism: Mus musculus
Category: Metabolite Pathway / Metabolic

Summary
Cardiolipin (CL) is an important component of the inner mitochondrial membrane where it constitutes about 20% of the total lipid composition. It is essential for the optimal function of numerous enzymes that are involved in mitochondrial energy metabolism (Wikipedia). Cardiolipin biosynthesis occurs mainly in the mitochondria, but there also exists an alternative synthesis route for CDP-diacylglycerol that takes place in the endoplasmic reticulum. This second route may supplement this pathway. All membrane-localized enzymes are coloured dark green in the image. First, dihydroxyacetone phosphate (or glycerone phosphate) from glycolysis is used by the cytosolic enzyme glycerol-3-phosphate dehydrogenase [NAD(+)] to synthesize sn-glycerol 3-phosphate. Second, the mitochondrial outer membrane enzyme glycerol-3-phosphate acyltransferase esterifies an acyl-group to the sn-1 position of sn-glycerol 3-phosphate to form 1-acyl-sn-glycerol 3-phosphate (lysophosphatidic acid or LPA). Third, the enzyme 1-acyl-sn-glycerol-3-phosphate acyltransferase converts LPA into phosphatidic acid (PA or 1,2-diacyl-sn-glycerol 3-phosphate) by esterifying an acyl-group to the sn-2 position of the glycerol backbone. PA is then transferred to the inner mitochondrial membrane to continue cardiolipin synthesis. Fourth, magnesium-dependent phosphatidate cytidylyltransferase catalyzes the conversion of PA into CDP-diacylglycerol. Fifth, CDP-diacylglycerol--glycerol-3-phosphate 3-phosphatidyltransferase synthesizes phosphatidylglycerophosphate (PGP). Sixth, phosphatidylglycerophosphatase and protein-tyrosine phosphatase dephosphorylates PGP to form phosphatidylglycerol (PG). Last, cardiolipin synthase catalyzes the synthesis of cardiolipin by transferring a phosphatidyl group from a second CDP-diacylglycerol to PG. It requires a divalent metal cation cofactor.

Reactions among these elements
1. Dihydroxyacetone phosphate + NADH => Glycerol 3-phosphate + NAD; catalyst: Glycerol-3-phosphate dehydrogenase [NAD(+)], cytoplasmic (Gpd1)
2. Anteisotridecanoyl-CoA + Glycerol 3-phosphate => Coenzyme A + LysoPA(a-13:0/0:0); catalyst: Glycerol-3-phosphate acyltransferase

Proteins
Glycerol-3-phosphate dehydrogenase [NAD(+)], cytoplasmic (Gpd1, P13707); Glycerol-3-phosphate dehydrogenase [NAD(+)], cytoplasmic (Gpd1, Q5DTS5); 1-Acyl-sn-glycerol-3-phosphate acyltransferase epsilon (Agpat5, Q9D1E8); 1-acyl-sn-glycerol-3-phosphate acyltransferase epsilon (Agpat5, Q8CGN6); Phosphatidate cytidylyltransferase 2 (Cds2, Q99L43); Phosphatidate cytidylyltransferase 2 (Cds2, Q6NSU1); CDP-diacylglycerol--glycerol-3-phosphate 3-phosphatidyltransferase, mitochondrial (Pgs1, Q8BHF7); CDP-diacylglycerol--glycerol-3-phosphate 3-phosphatidyltransferase, mitochondrial (Pgs1, Q8R4R7); Phosphatidylglycerophosphatase and protein-tyrosine phosphatase 1 (Ptpmt1, Q66GT5); Phosphatidylglycerophosphatase and protein-tyrosine phosphatase 1 (Ptpmt1, Q9D622); Glycerol-3-phosphate acyltransferase; Cardiolipin synthase

Genes in the diagram
Gpam, Crls1

Metabolites
Anteisotridecanoyl-CoA; CDP-DG(a-17:0/i-18:0); Coenzyme A; Cytidine monophosphate; Cytidine triphosphate; Dihydroxyacetone phosphate; Glycerol 3-phosphate; Hydrogen Ion; LysoPA(a-13:0/0:0); NAD; NADH; Pentadecanoyl-CoA; PG(16:0/16:0); Phosphate; Pyrophosphate; Water

References
PMID 3027100, PMID 3755721, PMID 3015943, PMID 1721057, PMID 16682971, PMID 16141072